AGORA2 Streptococcus agalactiae STIR CD 09: Inositol phosphate metabolism
Organism: Streptococcus agalactiae STIR CD 09
6 reactions and 5 genes.

reaction | equation | compartment | EC | gene rule | PMID
ATP:1D-Myo-Inositol-1, 3, 4, 6-Tetrakisphosphate 5-Phosphotransferase | ATP + myo-inositol 1,3,4,6-tetrakisphosphate(8-) → ADP + H+ + myo-inositol 1,3,4,5,6-pentakisphosphate(10-) | cytosol | 2.7.1.140 | WP_000604236.1 or SAG0122_RS112370 | -
myo-Inositol-hexakisphosphate 6-phosphohydrolase | H2O + myo-inositol hexakisphosphate(12-) ⇌ myo-inositol 1,3,4,5,6-pentakisphosphate(10-) + phosphate | cytosol | - | SAG0122_RS114315 | -
Myo-Inositol 1-Phosphatase | H2O + 1D-myo-inositol 1-phosphate(2-) → myo-inositol + phosphate | cytosol | 3.1.3.25 | SAG0122_RS113175 | -
Myo-Inositol 3-Phosphatase | H2O + 1D-myo-inositol 3-phosphate(2-) → myo-inositol + phosphate | cytosol | 3.1.3.25 | SAG0122_RS113175 | -
Myo-Inositol 4-Phosphatase | H2O + 1D-myo-inositol 4-phosphate(2-) → myo-inositol + phosphate | cytosol | 3.1.3.25 | SAG0122_RS113175 | -
ATP:1-phosphatidyl-1D-myo-inositol-4-phosphate 5-phosphotransferase | ATP + 1-phosphatidyl-1D-myo-inositol 4-phosphate(3-) ⇌ ADP + H+ + phosphatidylinositol 4,5-bisphosphate | cytosol | - | WP_001127192.1 | -

Genes: WP_000604236.1, SAG0122_RS112370, SAG0122_RS113175, SAG0122_RS114315, WP_001127192.1